AGORA 1.03 Lactobacillus reuteri F275, JCM 1112: genome-scale metabolic model of Lactobacillus reuteri F275, JCM 1112
AGORA reconstructs the metabolism of human gut microbes semi-automatically (Magnusdottir et al. 2017, PMID 27893703).

The model has 1022 reactions, 922 metabolites and 547 genes. Metabolites by compartment: cytosol 814, extracellular space 108.

Subsystems (reactions, genes):
- Glycerophospholipid metabolism: 153, 17
- Exchange/demand reaction: 121, 116
- Fatty acid synthesis: 115, 7
- Transport, extracellular: 110, 56
- Nucleotide interconversion: 64, 30
- Cell wall biosynthesis: 42, 23
- Vitamin B12 metabolism: 33, 22
- Pyrimidine synthesis: 25, 15
- Glycolysis/gluconeogenesis: 21, 31
- Pentose phosphate pathway: 19, 18
- Folate metabolism: 18, 11
- Peptide metabolism: 18, 2
- Methionine and cysteine metabolism: 13, 12
- Vitamin B2 metabolism: 13, 12
- Purine catabolism: 12, 11
- Glycine, serine, alanine, and threonine metabolism: 12, 5
- Pyruvate metabolism: 11, 20
- Purine synthesis: 11, 13
- Pyrimidine catabolism: 11, 5
- Starch and sucrose metabolism: 11, 3
- NAD metabolism: 11, 9
- Alanine and aspartate metabolism: 9, 10
- Fatty acid oxidation: 8, 4
- Lysine metabolism: 8, 8
- CoA synthesis: 8, 7
- Arginine and proline metabolism: 8, 10
- Reactions with no subsystem: 8, 13
- Aminosugar metabolism: 8, 9
- Valine, leucine, and isoleucine metabolism: 7, 6
- Butanoate metabolism: 6, 4
- Vitamin B6 metabolism: 6, 1
- Galactose metabolism: 6, 7
- Pentose and glucuronate interconversions: 5, 8
- Terpenoid backbone biosynthesis: 5, 3
- Squalene and cholesterol synthesis: 5, 5
- Fructose and mannose metabolism: 5, 7
- Heme synthesis: 5, 5
- Plant polysaccharide degradation: 5, 2
- Glutamate metabolism: 5, 4
- Ubiquinone and other terpenoid-quinone biosynthesis: 4, 3
- Cholesterol metabolism: 4, 2
- Bile acid metabolism: 4, 1
- Thiamine metabolism: 4, 6
- Propanoate metabolism: 3, 6
- Urea cycle: 3, 3
- Nitrogen metabolism: 3, 4
- Citric acid cycle: 3, 2
- Lipopolysaccharide biosynthesis: 3, 3
- Nucleotide salvage pathway: 3, 3
- Inositol phosphate metabolism: 3, 1
- Glutathione metabolism: 2, 4
- Biotin metabolism: 2, 3
- tRNA Charging: 2, 2
- Phenylalanine metabolism: 2, 2
- Others: 2, 1
- Aminobenzoate degradation: 1, 1
- Tropane, piperidine and pyridine alkaloid biosynthesis: 1, 0
- Tryptophan metabolism: 1, 1
- Benzoate degradation: 1, 1
- Tetrahydrobiopterin metabolism: 1, 1
- Miscellaneous: 1, 0
- Biosynthesis of siderophore group nonribosomal peptides: 1, 1
- Oxidative phosphorylation: 1, 1
- Lipoate metabolism: 1, 2
- Nucleotide sugar metabolism: 1, 1
- ROS detoxification: 1, 2
- Sulfur metabolism: 1, 2
- Tyrosine metabolism: 1, 2
- Unassigned: 1, 1

Biomass reaction biomass525: 0.0078094 acyl carrier protein + 0.092476 Peptidoglycan polymer (n subunits) + 0.50006 L-alanine + 0.0078094 S-Adenosyl-L-methionine + 0.28827 L-argininium(1+) + 0.23468 L-asparagine + 0.23468 L-aspartate(1-) + 40.1701 ATP + 0.0078094 calcium(2+) + 0.0078094 Chloride + 0.0078094 Coenzyme A + 0.0078094 Co2+ + 0.12988 CTP + 0.0078094 Cu2+ + 0.08898 L-cysteine + 0.011747 dATP + 0.011747 dCTP + 0.011747 dGTP + DNA replication + 0.011747 dTTP + 0.0078094 Flavin adenine dinucleotide oxidized + 0.0078094 Fe2+ + 0.0078094 Fe3+ + 0.25601 L-glutamine + 0.25601 L-glutamate(1-) + 0.5958 Glycine + 0.2091 GTP + 34.7965 Water + 0.092623 L-histidine + 0.28255 L-isoleucine + 0.0078094 potassium + 0.43866 L-leucine + 0.33355 L-lysinium(1+) + 0.14934 L-methionine + 0.0078094 magnesium + 0.0078094 Mn2+ + 0.0078094 Nicotinamide adenine dinucleotide + 0.0078094 Nicotinamide adenine dinucleotide phosphate + 0.18056 L-phenylalanine + 0.21543 L-proline + Protein biosynthesis + 0.0078094 Pyridoxal 5-phosphate + 0.0078094 Riboflavin + RNA transcription + 0.2097 L-serine + 0.0078094 sulfate + 0.24665 L-threonine + 0.055157 L-tryptophan + 0.13425 L-tyrosine + 0.092476 Undecaprenyl diphosphate + 0.14027 UTP + 0.4116 L-valine + 0.0078094 Zinc => 0.092476 Peptidoglycan polymer (n-1 subunits) + 40 ADP + 0.0078094 apoprotein + Produced biomass + 40 proton + 39.9922 hydrogenphosphate + 0.6024 Diphosphate